Unassigned in Brachyspira pilosicoli B2904
Subsystem of AGORA2 Brachyspira pilosicoli B2904, a genome-scale metabolic model of Brachyspira pilosicoli B2904, version 2.01. It holds 4 reactions and 5 genes.

- H+ + Oxaloacetate => CO2 + Pyruvate in the cytosol. Oxaloacetate Decarboxylase (EC 1.1.1.38, 1.1.1.40, 4.1.1.-, 4.1.1.3), encoded by g.24488.CDS.1571 or g.24488.CDS.437.
- ATP + D-glycerate => 3-Phospho-D-glycerate + ADP + H+ in the cytosol. ATP:(R)-Glycerate 3-Phosphotransferase Ec:2.7.1.31, encoded by g.24488.CDS.789 or g.24488.CDS.1248.
- Isocitrate + NADP+ <=> oxalatosuccinate(3-) + H+ + NADPH in the cytosol. Isocitrate:NADP+ Oxidoreductase (Decarboxylating) Ec:1.1.1.42, encoded by g.24488.CDS.1059.
- oxalatosuccinate(3-) + H+ => 2-Oxoglutarate + CO2 in the cytosol. Oxalosuccinate:NADP+ Oxidoreductase (Decarboxylating) Ec:1.1.1.42, encoded by g.24488.CDS.1059.